Transport, mitochondrion to mitochondrial membrane in Yarrowia lipolytica
Subsystem of Genome-scale model of Yarrowia lipolytica W29 (yhong075-sketch/iyali26_gem), a genome-scale metabolic model of Yarrowia lipolytica. It holds 6 reactions.

- H+_p+1 [mitochondria] <=> H+_p+1 [mitochondrial membrane]. H+ transport, mitochondrion-mitochondrial membrane, no gene assigned.
- glycerol 3-phosphate [mitochondria] <=> glycerol 3-phosphate [mitochondrial membrane]. glycerol 3-phosphate transport, mitochondrion-mitochondrial membrane, no gene assigned.
- CMP [mitochondria] <=> CMP [mitochondrial membrane]. CMP transport, mitochondrion-mitochondrial membrane, no gene assigned.
- CTP [mitochondria] <=> CTP [mitochondrial membrane]. CTP transport, mitochondrion-mitochondrial membrane, no gene assigned.
- phosphate [mitochondria] <=> phosphate [mitochondrial membrane]. phosphate transport, mitochondrion-mitochondrial membrane, no gene assigned.
- diphosphate [mitochondria] <=> diphosphate [mitochondrial membrane]. diphosphate transport, mitochondrion-mitochondrial membrane, no gene assigned.